One subsystem of AGORA 1.03 Leuconostoc argentinum KCTC 3773, a genome-scale metabolic model of Leuconostoc argentinum KCTC 3773: 13 reactions and 6 genes.

reaction | equation | compartment | EC | gene rule | PMID
Maltodextrin glucosidase (dextrin) | Dextrin + 5 H2O -> 6 D-glucose | cytosol | - | g.28083.CDS.1463 or g.28083.CDS.1003 | -
Maltose phosphorylase | Maltose + phosphate <-> beta D-Glucose 1-phosphate + D-glucose | cytosol | - | g.28083.CDS.841 and g.28083.CDS.841 | -
alpha,alpha-Trehalose:orthophosphate beta-D-glucosyltransferase | phosphate + Trehalose <-> beta D-Glucose 1-phosphate + D-glucose | cytosol | - | g.28083.CDS.841 and g.28083.CDS.841 | -
beta-fructofuranosidase | H2O + Sucrose 6-phosphate -> D-Fructose + D-Glucose 6-phosphate | cytosol | 3.2.1.26 | g.28083.CDS.869 | -
Isomaltose 6-alpha-D-glucanohydrolase | H2O + Isomaltose, Brachiose -> 2 D-glucose | cytosol | - | g.28083.CDS.1003 or g.28083.CDS.1463 | -
maltose-6-phosphate hydrolase | H2O + Maltose 6-phosphate -> D-Glucose 6-phosphate + D-glucose | cytosol | - | - | -
Maltodextrin glucosidase (maltoheptaose) | H2O + maltoheptaose -> D-glucose + Maltohexaose | cytosol | 3.2.1.20 | g.28083.CDS.1463 or g.28083.CDS.1003 | -
Maltodextrin glucosidase (maltohexaose) | H2O + Maltohexaose -> D-glucose + maltopentaose | cytosol | 3.2.1.20 | g.28083.CDS.1463 or g.28083.CDS.1003 | -
Maltodextrin glucosidase (maltopentaose) | H2O + maltopentaose -> D-glucose + Maltotetraose | cytosol | 3.2.1.20, 3.2.1.74 | g.28083.CDS.1003 or g.28083.CDS.1463 | -
Maltodextrin glucosidase (maltotetraose) | H2O + Maltotetraose -> D-glucose + maltotriose | cytosol | - | g.28083.CDS.1003 or g.28083.CDS.1463 | -
Maltodextrin Glucosidase (Maltotriose) | H2O + maltotriose -> D-glucose + Maltose | cytosol | 3.2.1.20 | g.28083.CDS.1463 or g.28083.CDS.1003 | -
Alpha-Glucosidase | H2O + Maltose -> 2 D-glucose | cytosol | 3.2.1.20 | g.28083.CDS.1463 or g.28083.CDS.1003 | -
trehalose-6-phosphate hydrolase | H2O + alpha,alpha-Trehalose 6-phosphate -> D-Glucose 6-phosphate + D-glucose | cytosol | 3.2.1.122, 3.2.1.93 | g.28083.CDS.683 or g.28083.CDS.658 | -

Genes: g.28083.CDS.1463, g.28083.CDS.1003, g.28083.CDS.869, g.28083.CDS.841, g.28083.CDS.683, g.28083.CDS.658

Subsystem: Starch and sucrose metabolism